Path2Models BMID000000140206: Benzoate degradation
Organism: Cytophaga hutchinsonii (strain ATCC 33406 / NCIMB 9469)
8 reactions and 8 genes.
The model assigns no subsystems; reactions are grouped by the KEGG pathway of their KEGG reaction, so a group may be only a fragment of its pathway. Arrows are two-way because the pipeline did not curate directions.

reaction | equation | compartment | EC | gene rule | PMID
Acetyl-CoA:acetyl-CoA C-acetyltransferase | CoA + acetoacetyl-CoA(4-) <-> 2 acetyl-CoA(4-) | intracellular | 2.3.1.16, 2.3.1.9 | CHU_1910 | -
R05586 | CoA + 3-oxopimeloyl-CoA(5-) <-> acetyl-CoA(4-) + glutaryl-CoA(5-) | intracellular | 2.3.1.- | CHU_2452 | -
Succinyl-CoA:acetyl-CoA C-acyltransferase | CoA + 3-oxoadipyl-CoA(5-) <-> acetyl-CoA(4-) + succinyl-CoA(5-) | intracellular | 2.3.1.-, 2.3.1.16, 2.3.1.174 | CHU_3590 | -
acetaldehyde:NAD+ oxidoreductase (CoA-acetylating) | H(+) + NADH(2-) + acetyl-CoA(4-) <-> CoA + acetaldehyde + NAD(+) | intracellular | 1.2.1.10 | MetaCyc_GJ83_917_MONOMER | -
(S)-3-Hydroxybutanoyl-CoA:NADP+ oxidoreductase | H(+) + acetoacetyl-CoA(4-) + NADPH <-> (S)-3-hydroxybutanoyl-CoA(4-) + NADP(+) | intracellular | 1.1.1.157, 1.1.1.35 | CHU_2019 or CHU_3591 | -
(S)-3-Hydroxybutanoyl-CoA hydro-lyase | H2O + crotonoyl-CoA(4-) <-> (S)-3-hydroxybutanoyl-CoA(4-) | intracellular | 4.2.1.-, 4.2.1.116, 4.2.1.17, 4.2.1.55 | CHU_0017 | -
R03966 | (3E)-2-oxohex-3-enedioate <-> (3E)-2-oxohex-3-enedioate | intracellular | 5.3.2.-, 5.3.2.6 | CHU_1584 | -
4-Oxalocrotonate carboxy-lyase | H(+) + (3E)-2-oxohex-3-enedioate <-> CO(2) + 2-Hydroxy-2,4-pentadienoate | intracellular | 4.1.1.77 | - | -